Squalene and cholesterol synthesis in Escherichia coli HM605
Subsystem of AGORA2 Escherichia coli HM605, a genome-scale metabolic model of Escherichia coli HM605, version 2.01. It holds 4 reactions and 7 genes.

- (R)-5-Diphosphomevalonate + ATP → ADP + CO2 + Isopentenyl diphosphate + phosphate in the cytosol. Diphosphomevalonate Decarboxylase, Cytosol, encoded by WP_000137653.1. MetaNetX MNXR68753.
- Isopentenyl diphosphate ⇌ Dimethylallyl diphosphate in the cytosol. Isopentenyl-Diphosphate D-Isomerase (EC 5.3.3.2), encoded by WP_001192798.1 or ECHM_RS15965. Rhea 23287; KEGG R01123; MetaNetX MNXR100796.
- Farnesyl diphosphate ⇌ alpha-Farnesene + Diphosphate in the cytosol. (2E,6E)-farnesyl-diphosphate diphosphate-lyase(alpha-farnesene-forming), encoded by ECHM_RS18770 or WP_001331783.1.
- ATP + (R)-mevalonate → (R)-5-phosphonatomevalonate(3-) + ADP + H+ in the cytosol. Mevalonate Kinase (ATP) Cytosol, encoded by WP_001219315.1 or WP_000559088.1. MetaNetX MNXR3507.

Genes: WP_000137653.1, ECHM_RS18770, WP_001331783.1, WP_001192798.1, ECHM_RS15965, WP_001219315.1, WP_000559088.1